One subsystem of v4.1.2 (Halion1/dFBA-Y.lipo), a genome-scale metabolic model of Yarrowia lipolytica: 12 reactions.

reaction | equation | compartment | EC | gene rule | PMID
Amino acid composition | 0.388 L-alanine + 0.229 L-arginine + 0.259 L-asparagine + 0.259 L-aspartate + 0.047 L-cysteine + 0.316 L-glutamate + 0.316 L-glutamine + 0.283 L-glycine + 0.148 L-histidine + 0.21 L-isoleucine + 0.421 L-leucine + 0.334 L-lysine + 0.148 L-methionine + 0.229 L-phenylalanine + 0.225 L-proline + 0.269 L-serine + 0.292 L-threonine + 0.047 L-tryptophan + 0.148 L-tyrosine + 0.292 L-valine -> protein | cytoplasm | - | - | -
Biomass production | 0.0757 AMP + 86.7881 ATP + 0.4068 chitin + 0.0578 CMP + 0.0383 dAMP + 0.0377 dCMP + 0.0377 dGMP + 0.0383 dTMP + 0.093 GMP + 0.0032 trehalose + 0.0623 UMP + 0.4415 (1-3)-beta-D-glucan + 0.1104 mannan + protein + lipids -> 86.7881 ADP + 86.7881 phosphate + biomass | cytoplasm | - | - | -
Non-growth associated maintenance (NGAM) | ATP -> ADP + phosphate | cytoplasm | - | - | -
Acyl-CoAs pool | 0.003 lauroyl-CoA + 0.002 myristoyl-CoA + 0.19 palmitoyl-CoA + 0.042 stearoyl-CoA + 0.515 oleoyl-CoA + 0.199 linoleoyl-CoA <-> 0.951 acyl-CoA | endoplasmic reticulum membrane | - | - | -
Acyl-CoAs pool | 0.003 lauroyl-CoA + 0.002 myristoyl-CoA + 0.19 palmitoyl-CoA + 0.042 stearoyl-CoA + 0.515 oleoyl-CoA + 0.199 linoleoyl-CoA <-> 0.951 acyl-CoA | lipid particle | - | - | -
Acyl-CoAs pool | 0.515 oleoyl-CoA + 0.199 linoleoyl-CoA + 0.003 lauroyl-CoA + 0.002 myristoyl-CoA + 0.19 palmitoyl-CoA + 0.042 stearoyl-CoA <-> 0.951 acyl-CoA | mitochondrial membrane | - | - | -
Fatty acids pool | 0.003 laurate + 0.002 myristate + 0.19 palmitate + 0.042 stearate + 0.515 oleate + 0.199 linoleate <-> 0.951 fatty acid | endoplasmic reticulum membrane | - | - | -
Fatty acids pool | 0.515 oleate + 0.19 palmitate + 0.042 stearate + 0.003 laurate + 0.002 myristate + 0.199 linoleate <-> 0.951 fatty acid | cell envelope | - | - | -
Fatty acids pool | 0.003 laurate + 0.002 myristate + 0.19 palmitate + 0.042 stearate + 0.515 oleate + 0.199 linoleate <-> 0.951 fatty acid | lipid particle | - | - | -
Lipids pool | 21.176 ergosterol [cytoplasm] + 0.1 ergosteryl palmitoleate [lipid particle] + 0.305 ergosteryl oleate [lipid particle] + 1.967 phosphatidyl-L-serine [endoplasmic reticulum membrane] + 12.51 triglyceride [lipid particle] + 3.152 fatty acid [lipid particle] + 3.6 1-phosphatidyl-1D-myo-inositol [endoplasmic reticulum membrane] + 0.842 cardiolipin [mitochondrial membrane] + 3.399 phosphatidate [lipid particle] + 10.101 phosphatidylethanolamine [lipid particle] + 14.24 phosphatidylcholine [lipid particle] -> 1000 lipids [cytoplasm] | several | - | - | -
Fatty acids pool | 0.003 laurate + 0.002 myristate + 0.19 palmitate + 0.042 stearate + 0.515 oleate + 0.199 linoleate <-> 0.951 fatty acid | mitochondrion | - | - | -
Fatty acids pool | 0.19 palmitate + 0.042 stearate + 0.003 laurate + 0.002 myristate + 0.515 oleate + 0.199 linoleate <-> 0.951 fatty acid | mitochondrial membrane | - | - | -

Subsystem: Model specific